GCA_002925905.1 (dienerlab/2026_strain_course): Entner-Doudoroff pathway III (semi-phosphorylative)
Organism: an organism or community that the file does not name
31 reactions and 24 genes.

1. D-Glucose:NADP+ 1-oxidoreductase (rxn00218_c0), EC 1.1.1.119, 1.1.1.360
   D-Glucose + NADP <-> H+ + NADPH + D-Glucono-1,4-lactone  (cytosol)

2. D-Glucose:NADP+ 1-oxidoreductase (rxn15025_c0), EC 1.1.1.119, 1.1.1.360
   beta-D-Glucose + NADP <-> H+ + NADPH + D-Glucono-1,4-lactone  (cytosol)

3. D-Glucose:NADP+ 1-oxidoreductase (rxn15026_c0), EC 1.1.1.119, 1.1.1.360
   NADP + ALPHA-D-GLUCOSE <-> H+ + NADPH + D-Glucono-1,4-lactone  (cytosol)

4. 2-phospho-D-glycerate hydro-lyase (phosphoenolpyruvate-forming) (rxn00459_c0), EC 4.2.1.11
   2-Phospho-D-glycerate <-> H2O + Phosphoenolpyruvate  (cytosol)
   Genes: PRDB01000020_1_36

5. ATP:pyruvate 2-O-phosphotransferase (rxn00148_c0), EC 2.7.1.40
   H+ + ADP + Phosphoenolpyruvate -> Pyruvate + ATP  (cytosol)
   Genes: PRDB01000002_1_167 or PRDB01000002_1_397

6. 2-dehydro-3-deoxy-D-galactonate-6-phosphate D-glyceraldehyde-3-phosphate-lyase (pyruvate-forming) (rxn00783_c0), EC 4.1.2.55, 4.1.2.14
   2-Dehydro-3-deoxy-D-galactonate 6-phosphate <-> Pyruvate + Glyceraldehyde3-phosphate  (cytosol)
   Genes: PRDB01000001_1_729 or PRDB01000002_1_393 or PRDB01000015_1_18

7. 2-dehydro-3-deoxy-D-gluconate-6-phosphate D-glyceraldehyde-3-phosphate-lyase (rxn03884_c0), EC 4.1.2.55, 4.1.2.14
   2-Keto-3-deoxy-6-phosphogluconate <-> Pyruvate + Glyceraldehyde3-phosphate  (cytosol)
   Genes: PRDB01000001_1_729 or PRDB01000002_1_393 or PRDB01000015_1_18

8. D-4-Hydroxy-2-oxoglutarate glyoxylate-lyase (rxn15044_c0), EC 4.1.1.112
   (2R)-2-hydroxy-4-oxopentanedioate <-> Pyruvate + Glyoxalate  (cytosol)
   Genes: PRDB01000001_1_729 or PRDB01000001_1_990 or PRDB01000001_1_991 or PRDB01000002_1_393 or PRDB01000004_1_274 or PRDB01000004_1_275 or PRDB01000015_1_18

9. D-glyceraldehyde 3-phosphate:NADP+ oxidoreductase (rxn00779_c0), EC 1.2.1.9
   H2O + NADP + Glyceraldehyde3-phosphate -> 2 H+ + NADPH + 3-Phosphoglycerate  (cytosol)
   Genes: PRDB01000001_1_1227 or PRDB01000001_1_880 or PRDB01000002_1_49 or PRDB01000006_1_224 or PRDB01000007_1_26 or PRDB01000007_1_68 or PRDB01000007_1_75 or PRDB01000008_1_181 or PRDB01000011_1_191

10. 2-Phospho-D-glycerate 2,3-phosphomutase (rxn01106_c0), EC 5.4.2.12
   2-Phospho-D-glycerate <-> 3-Phosphoglycerate  (cytosol)
   Genes: PRDB01000001_1_66 or PRDB01000013_1_6

11. glyceraldehyde-3-phosphate dehydrogenase [NAD] (rxn23850_c0), EC 1.2.1.90
   H2O + NAD + Glyceraldehyde3-phosphate -> 2 H+ + NADH + 3-Phosphoglycerate  (cytosol)

12. GTP:pyruvate 2-O-phosphotransferase (rxn00304_c0), EC 2.7.1.40
   H+ + Phosphoenolpyruvate + GDP -> Pyruvate + GTP  (cytosol)
   Genes: PRDB01000002_1_167 or PRDB01000002_1_397

13. CTP:pyruvate 2-O-phosphotransferase (rxn00411_c0), EC 2.7.1.40
   H+ + Phosphoenolpyruvate + CDP -> Pyruvate + CTP  (cytosol)
   Genes: PRDB01000002_1_167 or PRDB01000002_1_397

14. UTP:pyruvate 2-O-phosphotransferase (rxn00460_c0), EC 2.7.1.40
   H+ + UDP + Phosphoenolpyruvate -> Pyruvate + UTP  (cytosol)
   Genes: PRDB01000002_1_167 or PRDB01000002_1_397

15. ITP:pyruvate 2-O-phosphotransferase (rxn00517_c0), EC 2.7.1.40
   H+ + Phosphoenolpyruvate + IDP -> Pyruvate + ITP  (cytosol)
   Genes: PRDB01000002_1_167 or PRDB01000002_1_397

16. dATP:pyruvate 2-O-phosphotransferase (rxn00840_c0), EC 2.7.1.40
   H+ + Phosphoenolpyruvate + dADP -> Pyruvate + dATP  (cytosol)
   Genes: PRDB01000002_1_167 or PRDB01000002_1_397

17. dGTP:pyruvate 2-O-phosphotransferase (rxn01354_c0), EC 2.7.1.40
   H+ + Phosphoenolpyruvate + dGDP -> Pyruvate + dGTP  (cytosol)
   Genes: PRDB01000002_1_167 or PRDB01000002_1_397

18. NTP:pyruvate O2-phosphotransferase (rxn01667_c0), EC 2.7.1.40
   H+ + Phosphoenolpyruvate + NDP -> Pyruvate + NTP  (cytosol)
   Genes: PRDB01000002_1_167 or PRDB01000002_1_397

19. beta-D-Glucose:NADP+ 1-oxoreductase (rxn01109_c0), EC 1.1.1.119, 1.1.1.360
   beta-D-Glucose + NADP <-> H+ + NADPH + Gluconolactone  (cytosol)

20. D-Glucono-1,5-lactone lactonohydrolase (rxn01107_c0), EC 3.1.1.17
   H2O + Gluconolactone -> H+ + GLCN  (cytosol)

21. D-gluconate hydro-lyase (2-dehydro-3-deoxy-D-gluconate-forming) (rxn01121_c0), EC 4.2.1.140, 4.2.1.39
   GLCN -> H2O + 2-keto-3-deoxygluconate  (cytosol)
   Genes: PRDB01000006_1_171

22. ATP:2-dehydro-3-deoxy-D-gluconate 6-phosphotransferase (rxn01123_c0), EC 2.7.1.178, 2.7.1.45
   ATP + 2-keto-3-deoxygluconate -> H+ + ADP + 2-Keto-3-deoxy-6-phosphogluconate  (cytosol)
   Genes: PRDB01000001_1_10 or PRDB01000025_1_61

23. ATP:2-dehydro-3-deoxy-D-gluconate 6-phosphotransferase (rxn15220_c0), EC 2.7.1.178, 2.7.1.45
   ATP + 2-keto-3-deoxygluconate -> H+ + ADP + 2-Dehydro-3-deoxy-D-galactonate 6-phosphate  (cytosol)
   Genes: PRDB01000001_1_10 or PRDB01000025_1_61

24. gluconolactonase (rxn12197_c0), EC 3.1.1.17
   H2O [cytosol] + Gluconolactone [cytosol] -> GLCN [cytosol] + H+ [extracellular space]

25. D-glucose:NADP+ 1-oxidoreductase (rxn15662_c0), EC 1.1.1.119, 1.1.1.360
   NADP + ALPHA-D-GLUCOSE <-> H+ + NADPH + Gluconolactone  (cytosol)

26. L-Arabinono-1,5-lactone lactonohydrolase (rxn01829_c0), EC 3.1.1.17
   H2O + L-Arabinono-1,5-lactone -> H+ + L-Arabinonate  (cytosol)

27. L-Gulono-1,4-lactone lactonohydrolase (rxn02100_c0), EC 3.1.1.17
   H2O + L-Gulonolactone <-> H+ + Gulonate  (cytosol)

28. epsilon-Caprolactone lactonohydrolase (rxn02663_c0), EC 3.1.1.17
   H2O + 2-Oxepanone -> H+ + 6-Hydroxyhexanoate  (cytosol)

29. 3-Phospho-D-erythronate hydro-lyase (rxn02936_c0), EC 4.2.1.11
   3-Phospho-D-erythronate <-> H2O + Phosphoenol-4-deoxy-3-tetrulosonate  (cytosol)
   Genes: PRDB01000020_1_36

30. L-Dehydroascorbate lactonohydrolase (rxn03275_c0), EC 3.1.1.17
   H2O + Dehydroascorbate -> 2,3-Dioxo-L-gulonate  (cytosol)

31. D-glucose:NADP+ 1-oxidoreductase (rxn04945_c0), EC 1.1.1.119, 1.1.1.360
   D-Glucose + NADP -> H+ + NADPH + Gluconolactone  (cytosol)

Genes: PRDB01000002_1_167, PRDB01000002_1_397, PRDB01000020_1_36, PRDB01000001_1_1227, PRDB01000001_1_880, PRDB01000002_1_49, PRDB01000006_1_224, PRDB01000007_1_26, PRDB01000007_1_68, PRDB01000007_1_75, PRDB01000008_1_181, PRDB01000011_1_191, PRDB01000001_1_729, PRDB01000002_1_393, PRDB01000015_1_18, PRDB01000001_1_66, PRDB01000013_1_6, PRDB01000006_1_171, PRDB01000001_1_10, PRDB01000025_1_61, PRDB01000001_1_990, PRDB01000001_1_991, PRDB01000004_1_274, PRDB01000004_1_275